One subsystem of Lactobacillus paracasei subsp. paracasei Lpp74 (Tjmoutinho/Lactobacillus), a genome-scale metabolic model of Lacticaseibacillus paracasei subsp. paracasei Lpp74: 112 reactions and 118 genes.
The model file names no subsystems; reactions are grouped by the subsystem or pathway that their identifiers have in BiGG, VMH, KEGG or MetaCyc, so a group may be only a fragment of its pathway.

- 2 H+ [cytosol] + H2 [cytosol] + Ubiquinone-8 [cytosol] -> 2 H+ [extracellular] + Ubiquinol-8 [cytosol]. hydrogenase (ubiquinone-8: 2 protons) (EC 1.18.99.1), encoded by 1256199_._3_._peg_._1404 or 1256199_._3_._peg_._1405 or 1256199_._3_._peg_._2104.
- H2O [cytosol] + ATP [cytosol] + L-methionine R-oxide [extracellular] -> ADP [cytosol] + Phosphate [cytosol] + H+ [cytosol] + L-methionine R-oxide [cytosol]. L-methionine R-oxide transport via ABC system, encoded by (1256199_._3_._peg_._1878 or 1256199_._3_._peg_._1879 or 1256199_._3_._peg_._923) and 1256199_._3_._peg_._1876.
- H2O [cytosol] + ATP [cytosol] + Pb [cytosol] -> ADP [cytosol] + Phosphate [cytosol] + H+ [cytosol] + Pb [extracellular]. Lead (Pb+2) ABC transporter, encoded by 1256199_._3_._peg_._1509 or 1256199_._3_._peg_._1724 or 1256199_._3_._peg_._2023 or 1256199_._3_._peg_._2922.
- Glycine [extracellular] + H+ [extracellular] <-> Glycine [cytosol] + H+ [cytosol]. glycine transport in/out via proton symport (EC 2.A.3.1.-), encoded by 1256199_._3_._peg_._1546.
- H2O [cytosol] + ATP [cytosol] + L-alanylglycine [extracellular] -> ADP [cytosol] + Phosphate [cytosol] + H+ [cytosol] + L-alanylglycine [cytosol]. oligopeptide-transporting ATPase (EC 3.6.3.23, 3.A.1.5.-), encoded by (1256199_._3_._peg_._1311 or 1256199_._3_._peg_._1810 or 1256199_._3_._peg_._2666) or (1256199_._3_._peg_._1308 or 1256199_._3_._peg_._1808 or 1256199_._3_._peg_._2668) or (1256199_._3_._peg_._1310 or 1256199_._3_._peg_._1809 or 1256199_._3_._peg_._2665) or (1256199_._3_._peg_._1806 or 1256199_._3_._peg_._203 or 1256199_._3_._peg_._2373 or 1256199_._3_._peg_._2669 or 1256199_._3_._peg_._417 or 1256199_._3_._peg_._596).
- H2O [cytosol] + ATP [cytosol] + ala-L-Thr-L [extracellular] -> ADP [cytosol] + Phosphate [cytosol] + H+ [cytosol] + ala-L-Thr-L [cytosol]. Dipeptide transport via ABC system (ala-thr) (EC 3.A.1.5.-), encoded by (1256199_._3_._peg_._1311 or 1256199_._3_._peg_._1810 or 1256199_._3_._peg_._2666) or (1256199_._3_._peg_._1308 or 1256199_._3_._peg_._1808 or 1256199_._3_._peg_._2668) or (1256199_._3_._peg_._1310 or 1256199_._3_._peg_._1809 or 1256199_._3_._peg_._2665) or (1256199_._3_._peg_._1806 or 1256199_._3_._peg_._203 or 1256199_._3_._peg_._2373 or 1256199_._3_._peg_._2669 or 1256199_._3_._peg_._417 or 1256199_._3_._peg_._596).
- H2O [cytosol] + ATP [cytosol] + ala-L-glu-L [extracellular] -> ADP [cytosol] + Phosphate [cytosol] + H+ [cytosol] + ala-L-glu-L [cytosol]. Dipeptide transport via ABC system (ala-glu) (EC 3.A.1.5.-), encoded by (1256199_._3_._peg_._1311 or 1256199_._3_._peg_._1810 or 1256199_._3_._peg_._2666) or (1256199_._3_._peg_._1308 or 1256199_._3_._peg_._1808 or 1256199_._3_._peg_._2668) or (1256199_._3_._peg_._1310 or 1256199_._3_._peg_._1809 or 1256199_._3_._peg_._2665) or (1256199_._3_._peg_._1806 or 1256199_._3_._peg_._203 or 1256199_._3_._peg_._2373 or 1256199_._3_._peg_._2669 or 1256199_._3_._peg_._417 or 1256199_._3_._peg_._596).
- Phosphoenolpyruvate [cytosol] + Salicin [extracellular] <-> Pyruvate [cytosol] + Salicin-6P [cytosol]. salicin transport via PEP:Pyr PTS, encoded by (1256199_._3_._peg_._1907 or 1256199_._3_._peg_._1952 or 1256199_._3_._peg_._2570) and (1256199_._3_._peg_._1907 or 1256199_._3_._peg_._1952 or 1256199_._3_._peg_._2570) and (1256199_._3_._peg_._1907 or 1256199_._3_._peg_._1952 or 1256199_._3_._peg_._2570) and 1256199_._3_._peg_._2940.
- Phosphoenolpyruvate [cytosol] + GLUM [extracellular] <-> Pyruvate [cytosol] + D-Glucosamine phosphate [cytosol]. D-glucosamine transport via PEP:Pyr PTS, encoded by 1256199_._3_._peg_._2940.
- Phosphoenolpyruvate [cytosol] + D-Fructose [extracellular] <-> Pyruvate [cytosol] + D-fructose-1-phosphate [cytosol]. D-fructose transport via PEP:Pyr PTS, encoded by (1256199_._3_._peg_._2140 or 1256199_._3_._peg_._2946) and (1256199_._3_._peg_._2140 or 1256199_._3_._peg_._2946) and 1256199_._3_._peg_._2940 and 1256199_._3_._peg_._2946.
- Phosphoenolpyruvate [cytosol] + D-Mannitol [extracellular] <-> Pyruvate [cytosol] + D-mannitol-1-phosphate [cytosol]. mannitol transport via PEP:Pyr PTS, encoded by (1256199_._3_._peg_._1914 or 1256199_._3_._peg_._895) and (1256199_._3_._peg_._1916 or 1256199_._3_._peg_._895) and (1256199_._3_._peg_._1916 or 1256199_._3_._peg_._895) and 1256199_._3_._peg_._2940.
- Phosphoenolpyruvate [cytosol] + Maltose [extracellular] <-> Pyruvate [cytosol] + maltose-6-phosphate [cytosol]. maltose transport via PEP:Pyr PTS, encoded by 1256199_._3_._peg_._2940 and 1256199_._3_._peg_._563 and 1256199_._3_._peg_._563.
- Phosphoenolpyruvate [cytosol] + Sucrose [extracellular] <-> Pyruvate [cytosol] + 6-Phosphosucrose [cytosol]. sucrose transport via PEP:Pyr PTS, encoded by 1256199_._3_._peg_._1470 and 1256199_._3_._peg_._1470 and 1256199_._3_._peg_._2940.
- Phosphoenolpyruvate [cytosol] + Dulcose [extracellular] <-> Pyruvate [cytosol] + Galactitol 1-phosphate [cytosol]. Galactitol transport via PEP:Pyr PTS, encoded by (1256199_._3_._peg_._270 or 1256199_._3_._peg_._2709 or 1256199_._3_._peg_._526) and 1256199_._3_._peg_._2708 and 1256199_._3_._peg_._2710 and 1256199_._3_._peg_._2940.
- Phosphoenolpyruvate [cytosol] + N-Acetyl-D-glucosamine [extracellular] <-> Pyruvate [cytosol] + N-Acetyl-D-glucosamine 6-phosphate [cytosol]. N-Acetyl-D-glucosamine transport via PEP:Pyr PTS, encoded by 1256199_._3_._peg_._2940.
- Phosphoenolpyruvate [cytosol] + Ursin [extracellular] <-> Pyruvate [cytosol] + Arbutin-6P [cytosol]. arbutin transport via PEP:Pyr PTS, encoded by (1256199_._3_._peg_._1907 or 1256199_._3_._peg_._1952 or 1256199_._3_._peg_._2570) and (1256199_._3_._peg_._1907 or 1256199_._3_._peg_._1952 or 1256199_._3_._peg_._2570) and (1256199_._3_._peg_._1907 or 1256199_._3_._peg_._1952 or 1256199_._3_._peg_._2570) and 1256199_._3_._peg_._2940.
- Phosphoenolpyruvate [cytosol] + LACT [extracellular] <-> Pyruvate [cytosol] + Lactose-6-phosphate [cytosol]. Lactose transport via PEP:Pyr PTS, encoded by 1256199_._3_._peg_._2839 or 1256199_._3_._peg_._2837 or 1256199_._3_._peg_._2839.
- Phosphoenolpyruvate [cytosol] + Sorbitol [extracellular] <-> Pyruvate [cytosol] + Sorbitol 6-phosphate [cytosol]. D-sorbitol transport via PEP:Pyr PTS, encoded by 1256199_._3_._peg_._285 and 1256199_._3_._peg_._287 and 1256199_._3_._peg_._2940.
- Phosphoenolpyruvate [cytosol] + D-Mannose [extracellular] <-> Pyruvate [cytosol] + D-mannose-6-phosphate [cytosol]. D-mannose transport via PEP:Pyr PTS, encoded by (1256199_._3_._peg_._171 or 1256199_._3_._peg_._1798 or 1256199_._3_._peg_._2470) or ((1256199_._3_._peg_._169 or 1256199_._3_._peg_._917) and (1256199_._3_._peg_._170 or 1256199_._3_._peg_._2469) and 1256199_._3_._peg_._169 and 1256199_._3_._peg_._2940).
- D-Glucose [extracellular] + Phosphoenolpyruvate [cytosol] <-> Pyruvate [cytosol] + D-glucose-6-phosphate [cytosol]. D-glucose transport via PEP:Pyr PTS, encoded by (1256199_._3_._peg_._2889 and 1256199_._3_._peg_._2891 and 1256199_._3_._peg_._2891) or (1256199_._3_._peg_._2889 and 1256199_._3_._peg_._2891 and 1256199_._3_._peg_._2891 and 1256199_._3_._peg_._2940) or (1256199_._3_._peg_._563 and 1256199_._3_._peg_._563).
- Phosphoenolpyruvate [cytosol] + TRHL [extracellular] <-> Pyruvate [cytosol] + Trehalose 6-phosphate [cytosol]. trehalose transport via PEP:Pyr PTS, encoded by 1256199_._3_._peg_._129 and 1256199_._3_._peg_._129 and 1256199_._3_._peg_._2940.
- Phosphoenolpyruvate [cytosol] + CELB [extracellular] <-> Pyruvate [cytosol] + cellobiose 6-phoshate [cytosol]. cellobiose transport via PEP:Pyr PTS, encoded by ((1256199_._3_._peg_._180 or 1256199_._3_._peg_._1844 or 1256199_._3_._peg_._2052 or 1256199_._3_._peg_._516) and (1256199_._3_._peg_._183 or 1256199_._3_._peg_._1846 or 1256199_._3_._peg_._2057 or 1256199_._3_._peg_._522)) or (1256199_._3_._peg_._1119 or 1256199_._3_._peg_._181 or 1256199_._3_._peg_._1843 or 1256199_._3_._peg_._517).
- H2O [cytosol] + ATP [cytosol] + Cd2+ [cytosol] -> ADP [cytosol] + Phosphate [cytosol] + H+ [cytosol] + Cd2+ [extracellular]. Cadmium-translocating P-type ATPase (EC 3.6.3.3, 3.6.3.46, 3.A.3.-.-), encoded by 1256199_._3_._peg_._1509 or 1256199_._3_._peg_._1724 or 1256199_._3_._peg_._2023 or 1256199_._3_._peg_._2922.
- H2O [cytosol] + ATP [cytosol] + Glycerol-3-phosphate [extracellular] -> ADP [cytosol] + Phosphate [cytosol] + H+ [cytosol] + Glycerol-3-phosphate [cytosol]. ATP phosphohydrolase (glycerol-3-phosphate-importing) (EC 3.6.3.20, 7.6.2.j), encoded by 1256199_._3_._peg_._239 or 1256199_._3_._peg_._241 or 1256199_._3_._peg_._240.
- H2O [cytosol] -> H2O [extracellular]. H2Ot5, no gene assigned.
- H2O [cytosol] + ATP [cytosol] + Cys-Gly [extracellular] -> ADP [cytosol] + Phosphate [cytosol] + H+ [cytosol] + Cys-Gly [cytosol]. oligopeptide-transporting ATPase (EC 3.6.3.23, 3.A.1.5.-), encoded by (1256199_._3_._peg_._1311 or 1256199_._3_._peg_._1810 or 1256199_._3_._peg_._2666) or (1256199_._3_._peg_._1308 or 1256199_._3_._peg_._1808 or 1256199_._3_._peg_._2668) or (1256199_._3_._peg_._1310 or 1256199_._3_._peg_._1809 or 1256199_._3_._peg_._2665) or (1256199_._3_._peg_._1806 or 1256199_._3_._peg_._203 or 1256199_._3_._peg_._2373 or 1256199_._3_._peg_._2669 or 1256199_._3_._peg_._417 or 1256199_._3_._peg_._596).
- H+ [extracellular] + GLCN [extracellular] <-> H+ [cytosol] + GLCN [cytosol]. D-gluconate transport via proton symport, reversible, encoded by 1256199_._3_._peg_._2428.
- NH3 [extracellular] <-> NH3 [cytosol]. Ammonia transport via diffusion, encoded by 1256199_._3_._peg_._104.
- H2O [cytosol] + ATP [cytosol] + hexanesulfonate [extracellular] -> ADP [cytosol] + Phosphate [cytosol] + H+ [cytosol] + hexanesulfonate [cytosol]. hexanesulfonate transport via ABC system, encoded by 1256199_._3_._peg_._971.
- H2O [cytosol] + ATP [cytosol] + Fe2+ [extracellular] -> ADP [cytosol] + Phosphate [cytosol] + H+ [cytosol] + Fe2+ [cytosol]. iron (II) transport via ABC system, encoded by 1256199_._3_._peg_._2029.
- H2O [cytosol] + ATP [cytosol] + Gly-Met [extracellular] -> ADP [cytosol] + Phosphate [cytosol] + H+ [cytosol] + Gly-Met [cytosol]. oligopeptide-transporting ATPase (EC 3.6.3.23, 3.A.1.5.-), encoded by (1256199_._3_._peg_._1311 or 1256199_._3_._peg_._1810 or 1256199_._3_._peg_._2666) or (1256199_._3_._peg_._1308 or 1256199_._3_._peg_._1808 or 1256199_._3_._peg_._2668) or (1256199_._3_._peg_._1310 or 1256199_._3_._peg_._1809 or 1256199_._3_._peg_._2665) or (1256199_._3_._peg_._1806 or 1256199_._3_._peg_._203 or 1256199_._3_._peg_._2373 or 1256199_._3_._peg_._2669 or 1256199_._3_._peg_._417 or 1256199_._3_._peg_._596).
- H2O [cytosol] + ATP [cytosol] + Phosphate [extracellular] <-> ADP [cytosol] + 2 Phosphate [cytosol] + H+ [cytosol]. phosphate-transporting ATPase (EC 3.6.3.27, 3.A.1.7.-, 7.3.2.1), encoded by (1256199_._3_._peg_._1245 or 1256199_._3_._peg_._672) and (1256199_._3_._peg_._668 or 1256199_._3_._peg_._669) and 1256199_._3_._peg_._670 and 1256199_._3_._peg_._671.
- H2O [cytosol] + ATP [cytosol] + L-Methionine [extracellular] -> ADP [cytosol] + Phosphate [cytosol] + L-Methionine [cytosol] + H+ [cytosol]. nonpolar-amino-acid-transporting ATPase (EC 3.6.3.22), encoded by (1256199_._3_._peg_._1878 or 1256199_._3_._peg_._1879 or 1256199_._3_._peg_._923) and 1256199_._3_._peg_._1876.
- 0.5 O2 [cytosol] + 2.5 H+ [cytosol] + Ubiquinol-8 [cytosol] -> H2O [cytosol] + 2.5 H+ [extracellular] + Ubiquinone-8 [cytosol]. cytochrome oxidase bo3 (ubiquinol-8: 2.5 protons), encoded by (1256199_._3_._peg_._1404 or 1256199_._3_._peg_._1405 or 1256199_._3_._peg_._2103) and (1256199_._3_._peg_._1404 or 1256199_._3_._peg_._1405 or 1256199_._3_._peg_._2104).
- H2O [cytosol] + ATP [cytosol] + Choline sulfate [extracellular] -> ADP [cytosol] + Phosphate [cytosol] + H+ [cytosol] + Choline sulfate [cytosol]. Choline ABC transport, encoded by 1256199_._3_._peg_._1727.
- H2O [cytosol] + ATP [cytosol] + Zn2+ [extracellular] -> ADP [cytosol] + Phosphate [cytosol] + Zn2+ [cytosol] + H+ [cytosol]. zinc transport via ABC system (EC 3.A.1.15.-, 7.2.2.s), encoded by 1256199_._3_._peg_._2426.
- H2O [cytosol] + ATP [cytosol] + Choline [extracellular] -> ADP [cytosol] + Phosphate [cytosol] + H+ [cytosol] + Choline [cytosol]. choline transport via ABC system, encoded by 1256199_._3_._peg_._1727.
- H2O [cytosol] + ATP [cytosol] + ala-L-asp-L [extracellular] -> ADP [cytosol] + Phosphate [cytosol] + H+ [cytosol] + ala-L-asp-L [cytosol]. oligopeptide-transporting ATPase (EC 3.6.3.23, 3.A.1.5.-), encoded by (1256199_._3_._peg_._1311 or 1256199_._3_._peg_._1810 or 1256199_._3_._peg_._2666) or (1256199_._3_._peg_._1308 or 1256199_._3_._peg_._1808 or 1256199_._3_._peg_._2668) or (1256199_._3_._peg_._1310 or 1256199_._3_._peg_._1809 or 1256199_._3_._peg_._2665) or (1256199_._3_._peg_._1806 or 1256199_._3_._peg_._203 or 1256199_._3_._peg_._2373 or 1256199_._3_._peg_._2669 or 1256199_._3_._peg_._417 or 1256199_._3_._peg_._596).
- H+ [extracellular] + Melibiose [extracellular] <-> H+ [cytosol] + Melibiose [cytosol]. melibiose transport in via symport, encoded by 1256199_._3_._peg_._2034.
- H2O [cytosol] + ATP [cytosol] + ethanesulfonate [extracellular] -> ADP [cytosol] + Phosphate [cytosol] + H+ [cytosol] + ethanesulfonate [cytosol]. ethanesulfonate transport via ABC system, encoded by 1256199_._3_._peg_._971.
- H2O [cytosol] + ATP [cytosol] + Taurine [extracellular] -> ADP [cytosol] + Phosphate [cytosol] + H+ [cytosol] + Taurine [cytosol]. ATP phosphohydrolase (taurine-importing) (EC 3.6.3.36, 3.A.1.17.-), encoded by 1256199_._3_._peg_._971 or 1256199_._3_._peg_._2090.
- H+ [extracellular] + 2-keto-3-deoxygluconate [extracellular] <-> H+ [cytosol] + 2-keto-3-deoxygluconate [cytosol]. 2-dehydro-3-deoxy-D-gluconate transport via proton symport, reversible, encoded by 1256199_._3_._peg_._308.
- H2O [cytosol] + ATP [cytosol] + Gly-Phe [extracellular] -> ADP [cytosol] + Phosphate [cytosol] + H+ [cytosol] + Gly-Phe [cytosol]. Gly-Phe ABC transporters (EC 3.A.1.5.-), encoded by (1256199_._3_._peg_._1311 or 1256199_._3_._peg_._1810 or 1256199_._3_._peg_._2666) or (1256199_._3_._peg_._1308 or 1256199_._3_._peg_._1808 or 1256199_._3_._peg_._2668) or (1256199_._3_._peg_._1310 or 1256199_._3_._peg_._1809 or 1256199_._3_._peg_._2665) or (1256199_._3_._peg_._1806 or 1256199_._3_._peg_._203 or 1256199_._3_._peg_._2373 or 1256199_._3_._peg_._2669 or 1256199_._3_._peg_._417 or 1256199_._3_._peg_._596).
- H+ [extracellular] + D-Serine [extracellular] <-> H+ [cytosol] + D-Serine [cytosol]. D-serine transport via proton symport (EC 2.A.3.1.-), encoded by 1256199_._3_._peg_._1546.
- L-Serine [extracellular] + H+ [extracellular] <-> L-Serine [cytosol] + H+ [cytosol]. SERt2 (EC 2.A.42.-.-), encoded by 1256199_._3_._peg_._1546.
- H+ [extracellular] + Xylose [extracellular] <-> H+ [cytosol] + Xylose [cytosol]. D-xylose transport in via proton symport, encoded by 1256199_._3_._peg_._2995.
- H2O [cytosol] + ATP [cytosol] + D-Methionine [extracellular] -> ADP [cytosol] + Phosphate [cytosol] + H+ [cytosol] + D-Methionine [cytosol]. D-methionine transport via ABC system (EC 7.4.2.j), encoded by (1256199_._3_._peg_._1878 or 1256199_._3_._peg_._1879 or 1256199_._3_._peg_._923) and 1256199_._3_._peg_._1876.
- H2O [cytosol] + ATP [cytosol] + Butyro-betaine [extracellular] -> ADP [cytosol] + Phosphate [cytosol] + H+ [cytosol] + Butyro-betaine [cytosol]. Butyro-betaine ABC transport, encoded by 1256199_._3_._peg_._1055 and 1256199_._3_._peg_._1056 and 1256199_._3_._peg_._1057.
- H2O [cytosol] + ATP [cytosol] + Gly-Cys [extracellular] -> ADP [cytosol] + Phosphate [cytosol] + H+ [cytosol] + Gly-Cys [cytosol]. Gly-Cys ABC transporters (EC 3.A.1.5.-), encoded by (1256199_._3_._peg_._1311 or 1256199_._3_._peg_._1810 or 1256199_._3_._peg_._2666) or (1256199_._3_._peg_._1308 or 1256199_._3_._peg_._1808 or 1256199_._3_._peg_._2668) or (1256199_._3_._peg_._1310 or 1256199_._3_._peg_._1809 or 1256199_._3_._peg_._2665) or (1256199_._3_._peg_._1806 or 1256199_._3_._peg_._203 or 1256199_._3_._peg_._2373 or 1256199_._3_._peg_._2669 or 1256199_._3_._peg_._417 or 1256199_._3_._peg_._596).
- H+ [extracellular] + XAN [extracellular] <-> H+ [cytosol] + XAN [cytosol]. Xanthine ion-coupled transport (EC 2.A.40.-.-), encoded by 1256199_._3_._peg_._1965.
- H2O [cytosol] + ATP [cytosol] + Gly-Gln [extracellular] -> ADP [cytosol] + Phosphate [cytosol] + H+ [cytosol] + Gly-Gln [cytosol]. oligopeptide-transporting ATPase (EC 3.6.3.23, 3.A.1.5.-), encoded by (1256199_._3_._peg_._1311 or 1256199_._3_._peg_._1810 or 1256199_._3_._peg_._2666) or (1256199_._3_._peg_._1308 or 1256199_._3_._peg_._1808 or 1256199_._3_._peg_._2668) or (1256199_._3_._peg_._1310 or 1256199_._3_._peg_._1809 or 1256199_._3_._peg_._2665) or (1256199_._3_._peg_._1806 or 1256199_._3_._peg_._203 or 1256199_._3_._peg_._2373 or 1256199_._3_._peg_._2669 or 1256199_._3_._peg_._417 or 1256199_._3_._peg_._596).
- H+ [extracellular] + Riboflavin [extracellular] <-> H+ [cytosol] + Riboflavin [cytosol]. riboflavin transport in via proton symport, encoded by 1256199_._3_._peg_._1641.
- H2O [cytosol] + ATP [cytosol] + Amylotriose [extracellular] -> ADP [cytosol] + Phosphate [cytosol] + H+ [cytosol] + Amylotriose [cytosol]. ATP phosphohydrolase (disaccharide-importing) (EC 3.6.3.18), encoded by 1256199_._3_._peg_._1354.
- H+ [extracellular] + D-Alanine [extracellular] <-> H+ [cytosol] + D-Alanine [cytosol]. D-alanine transport via proton symport (EC 2.A.3.1.-), encoded by 1256199_._3_._peg_._1546 or 1256199_._3_._peg_._1546.
- H2O [cytosol] + ATP [cytosol] + Thyminose [extracellular] -> ADP [cytosol] + Phosphate [cytosol] + H+ [cytosol] + Thyminose [cytosol]. monosaccharide-transporting ATPase (EC 3.6.3.17), encoded by 1256199_._3_._peg_._578 and 1256199_._3_._peg_._579 and 1256199_._3_._peg_._580.
- H2O [cytosol] + ATP [cytosol] + Maltose [extracellular] -> ADP [cytosol] + Phosphate [cytosol] + H+ [cytosol] + Maltose [cytosol]. Maltose-ABC transport (EC 3.6.3.18, 3.6.3.19, 3.A.1.1.-), encoded by 1256199_._3_._peg_._1354.
- H2O [cytosol] + ATP [cytosol] + Isethionate [extracellular] -> ADP [cytosol] + Phosphate [cytosol] + H+ [cytosol] + Isethionate [cytosol]. Isethionate transport via ABC system, encoded by 1256199_._3_._peg_._971.
- H2O [cytosol] + ATP [cytosol] + butanesulfonate [extracellular] -> ADP [cytosol] + Phosphate [cytosol] + H+ [cytosol] + butanesulfonate [cytosol]. butanesulfonate transport via ABC system, encoded by 1256199_._3_._peg_._971.
- L-Lysine [extracellular] + H+ [extracellular] <-> L-Lysine [cytosol] + H+ [cytosol]. L-lysine reversible transport via proton symport, encoded by 1256199_._3_._peg_._2815.
- H2O [cytosol] + ATP [cytosol] + BET [extracellular] -> ADP [cytosol] + Phosphate [cytosol] + H+ [cytosol] + BET [cytosol]. Glycine betaine transport via ABC system (EC 3.A.1.12.-), encoded by (1256199_._3_._peg_._1055 and 1256199_._3_._peg_._1056 and 1256199_._3_._peg_._1057) or 1256199_._3_._peg_._1057.
- H2O [cytosol] + ATP [cytosol] + Gly-Tyr [extracellular] -> ADP [cytosol] + Phosphate [cytosol] + H+ [cytosol] + Gly-Tyr [cytosol]. Gly-Try ABC transporters (EC 3.A.1.5.-), encoded by (1256199_._3_._peg_._1311 or 1256199_._3_._peg_._1810 or 1256199_._3_._peg_._2666) or (1256199_._3_._peg_._1308 or 1256199_._3_._peg_._1808 or 1256199_._3_._peg_._2668) or (1256199_._3_._peg_._1310 or 1256199_._3_._peg_._1809 or 1256199_._3_._peg_._2665) or (1256199_._3_._peg_._1806 or 1256199_._3_._peg_._203 or 1256199_._3_._peg_._2373 or 1256199_._3_._peg_._2669 or 1256199_._3_._peg_._417 or 1256199_._3_._peg_._596).
- H2O [cytosol] + ATP [cytosol] + fe3 [extracellular] -> ADP [cytosol] + Phosphate [cytosol] + H+ [cytosol] + fe3 [cytosol]. ATP phosphohydrolase (ferric-ion-transporting) (EC 3.6.3.30, 7.2.2.e), no gene assigned.
- H+ [cytosol] + Na+ [extracellular] <-> H+ [extracellular] + Na+ [cytosol]. Proton sodium antiport, encoded by 1256199_._3_._peg_._1454 or 1256199_._3_._peg_._115 or 1256199_._3_._peg_._115.
- Mn2+ [extracellular] + H+ [extracellular] -> Mn2+ [cytosol] + H+ [cytosol]. manganese transport in via proton symport (EC 2.A.55.-.-), encoded by 1256199_._3_._peg_._1665 or 1256199_._3_._peg_._2560 or 1256199_._3_._peg_._331.
- Co2+ [cytosol] <-> Co2+ [extracellular]. cobalt transport in/out via permease (no H+), encoded by 1256199_._3_._peg_._11 or 1256199_._3_._peg_._2562 or 1256199_._3_._peg_._697.
- H2O [cytosol] + ATP [cytosol] + ARSENOBETAINE [extracellular] -> ADP [cytosol] + Phosphate [cytosol] + H+ [cytosol] + ARSENOBETAINE [cytosol]. arsenobetaine transport in via ABC system, encoded by 1256199_._3_._peg_._1055 and 1256199_._3_._peg_._1056 and 1256199_._3_._peg_._1057.
- H2O [cytosol] + ATP [cytosol] + L-Methionine S-oxide [extracellular] -> ADP [cytosol] + Phosphate [cytosol] + H+ [cytosol] + L-Methionine S-oxide [cytosol]. L-methionine S-oxide transport via ABC system, encoded by (1256199_._3_._peg_._1878 or 1256199_._3_._peg_._1879 or 1256199_._3_._peg_._923) and 1256199_._3_._peg_._1876.
- H2O [cytosol] + ATP [cytosol] + Hg2+ [cytosol] -> ADP [cytosol] + Phosphate [cytosol] + H+ [cytosol] + Hg2+ [extracellular]. Mercury (Hg+2) ABC transporter, encoded by 1256199_._3_._peg_._1509 or 1256199_._3_._peg_._1724 or 1256199_._3_._peg_._2023 or 1256199_._3_._peg_._2922.
- H2O [cytosol] + ATP [cytosol] + Ala-Leu [extracellular] -> ADP [cytosol] + Phosphate [cytosol] + H+ [cytosol] + Ala-Leu [cytosol]. oligopeptide-transporting ATPase (EC 3.6.3.23, 3.A.1.5.-), encoded by (1256199_._3_._peg_._1311 or 1256199_._3_._peg_._1810 or 1256199_._3_._peg_._2666) or (1256199_._3_._peg_._1308 or 1256199_._3_._peg_._1808 or 1256199_._3_._peg_._2668) or (1256199_._3_._peg_._1310 or 1256199_._3_._peg_._1809 or 1256199_._3_._peg_._2665) or (1256199_._3_._peg_._1806 or 1256199_._3_._peg_._203 or 1256199_._3_._peg_._2373 or 1256199_._3_._peg_._2669 or 1256199_._3_._peg_._417 or 1256199_._3_._peg_._596).
- H2O [cytosol] + ATP [cytosol] + L-Cysteate [extracellular] -> ADP [cytosol] + Phosphate [cytosol] + H+ [cytosol] + L-Cysteate [cytosol]. cysteate transport via ABC system, encoded by 1256199_._3_._peg_._971.
- H2O [cytosol] + ATP [cytosol] + gly-asp-L [extracellular] -> ADP [cytosol] + Phosphate [cytosol] + H+ [cytosol] + gly-asp-L [cytosol]. oligopeptide-transporting ATPase (EC 3.6.3.23), encoded by (1256199_._3_._peg_._1311 or 1256199_._3_._peg_._1810 or 1256199_._3_._peg_._2666) or (1256199_._3_._peg_._1308 or 1256199_._3_._peg_._1808 or 1256199_._3_._peg_._2668) or (1256199_._3_._peg_._1310 or 1256199_._3_._peg_._1809 or 1256199_._3_._peg_._2665) or (1256199_._3_._peg_._1806 or 1256199_._3_._peg_._203 or 1256199_._3_._peg_._2373 or 1256199_._3_._peg_._2669 or 1256199_._3_._peg_._417 or 1256199_._3_._peg_._596).
- H2O [cytosol] + ATP [cytosol] + MOPS [extracellular] -> ADP [cytosol] + Phosphate [cytosol] + H+ [cytosol] + MOPS [cytosol]. MOPS transport via ABC system, encoded by 1256199_._3_._peg_._971.
- 0.5 O2 [cytosol] + 2 H+ [cytosol] + Menaquinol 8 [cytosol] -> H2O [cytosol] + 2 H+ [extracellular] + Menaquinone 8 [cytosol]. cytochrome oxidase bd (menaquinol-8: 2 protons), encoded by (1256199_._3_._peg_._1404 or 1256199_._3_._peg_._1405 or 1256199_._3_._peg_._2104) or (1256199_._3_._peg_._1404 or 1256199_._3_._peg_._1405 or 1256199_._3_._peg_._2103).
- H2O [cytosol] + ATP [cytosol] + crotonobetaine [extracellular] -> ADP [cytosol] + Phosphate [cytosol] + H+ [cytosol] + crotonobetaine [cytosol]. Crotono-betaine ABC transport, encoded by 1256199_._3_._peg_._1055 and 1256199_._3_._peg_._1056 and 1256199_._3_._peg_._1057.
- H2O [cytosol] + ATP [cytosol] + Sulfoacetate [extracellular] -> ADP [cytosol] + Phosphate [cytosol] + H+ [cytosol] + Sulfoacetate [cytosol]. sulfoacetate transport via ABC system, encoded by 1256199_._3_._peg_._971.
- H2O [cytosol] + ATP [cytosol] + gly-pro-L [extracellular] -> ADP [cytosol] + Phosphate [cytosol] + H+ [cytosol] + gly-pro-L [cytosol]. Dipeptide transport via ABC system (gly-pro-L) (EC 3.A.1.5.-), encoded by (1256199_._3_._peg_._1311 or 1256199_._3_._peg_._1810 or 1256199_._3_._peg_._2666) or (1256199_._3_._peg_._1308 or 1256199_._3_._peg_._1808 or 1256199_._3_._peg_._2668) or (1256199_._3_._peg_._1310 or 1256199_._3_._peg_._1809 or 1256199_._3_._peg_._2665) or (1256199_._3_._peg_._1806 or 1256199_._3_._peg_._203 or 1256199_._3_._peg_._2373 or 1256199_._3_._peg_._2669 or 1256199_._3_._peg_._417 or 1256199_._3_._peg_._596).
- H2O [cytosol] + ATP [cytosol] + Maltohexaose [extracellular] -> ADP [cytosol] + Phosphate [cytosol] + H+ [cytosol] + Maltohexaose [cytosol]. maltohexaose transport via ABC system, encoded by 1256199_._3_._peg_._1354.
- H2O [cytosol] + ATP [cytosol] + Gly-Leu [extracellular] -> ADP [cytosol] + Phosphate [cytosol] + H+ [cytosol] + Gly-Leu [cytosol]. Gly-Leu ABC transporters (EC 3.A.1.5.-), encoded by (1256199_._3_._peg_._1311 or 1256199_._3_._peg_._1810 or 1256199_._3_._peg_._2666) or (1256199_._3_._peg_._1308 or 1256199_._3_._peg_._1808 or 1256199_._3_._peg_._2668) or (1256199_._3_._peg_._1310 or 1256199_._3_._peg_._1809 or 1256199_._3_._peg_._2665) or (1256199_._3_._peg_._1806 or 1256199_._3_._peg_._203 or 1256199_._3_._peg_._2373 or 1256199_._3_._peg_._2669 or 1256199_._3_._peg_._417 or 1256199_._3_._peg_._596).
- H2O [cytosol] + ATP [cytosol] + Mn2+ [extracellular] -> ADP [cytosol] + Phosphate [cytosol] + Mn2+ [cytosol] + H+ [cytosol]. ABC-type manganese permease complex (EC 3.6.3.35, 3.A.1.15.-, 7.2.2.c), encoded by 1256199_._3_._peg_._1655 and 1256199_._3_._peg_._1656 and 1256199_._3_._peg_._1657.
- O2 [extracellular] <-> O2 [cytosol]. O2 transport via diffusion, no gene assigned.
- H2O [cytosol] + ATP [cytosol] + gly-glu-L [extracellular] -> ADP [cytosol] + Phosphate [cytosol] + H+ [cytosol] + gly-glu-L [cytosol]. Dipeptide transport via ABC system (gly-glu), encoded by (1256199_._3_._peg_._1311 or 1256199_._3_._peg_._1810 or 1256199_._3_._peg_._2666) or (1256199_._3_._peg_._1308 or 1256199_._3_._peg_._1808 or 1256199_._3_._peg_._2668) or (1256199_._3_._peg_._1310 or 1256199_._3_._peg_._1809 or 1256199_._3_._peg_._2665) or (1256199_._3_._peg_._1806 or 1256199_._3_._peg_._203 or 1256199_._3_._peg_._2373 or 1256199_._3_._peg_._2669 or 1256199_._3_._peg_._417 or 1256199_._3_._peg_._596).
- H2O [cytosol] + ATP [cytosol] + methanesulfonate [extracellular] -> ADP [cytosol] + Phosphate [cytosol] + H+ [cytosol] + methanesulfonate [cytosol]. methanesulfonate transport via ABC system, encoded by 1256199_._3_._peg_._971.
- H2O [cytosol] + ATP [cytosol] + Ala-Gln [extracellular] -> ADP [cytosol] + Phosphate [cytosol] + H+ [cytosol] + Ala-Gln [cytosol]. oligopeptide-transporting ATPase (EC 3.6.3.23, 3.A.1.5.-), encoded by (1256199_._3_._peg_._1311 or 1256199_._3_._peg_._1810 or 1256199_._3_._peg_._2666) or (1256199_._3_._peg_._1308 or 1256199_._3_._peg_._1808 or 1256199_._3_._peg_._2668) or (1256199_._3_._peg_._1310 or 1256199_._3_._peg_._1809 or 1256199_._3_._peg_._2665) or (1256199_._3_._peg_._1806 or 1256199_._3_._peg_._203 or 1256199_._3_._peg_._2373 or 1256199_._3_._peg_._2669 or 1256199_._3_._peg_._417 or 1256199_._3_._peg_._596).
- H+ [extracellular] + Uracil [extracellular] <-> H+ [cytosol] + Uracil [cytosol]. Uracil permease (EC 2.A.40.-.-), encoded by 1256199_._3_._peg_._2585.
- H2O [cytosol] + ATP [cytosol] + L-Glutamine [extracellular] -> ADP [cytosol] + Phosphate [cytosol] + L-Glutamine [cytosol] + H+ [cytosol]. ATP phosphohydrolase (polar-amino-acid-importing) (EC 3.6.3.21, 7.4.2.1), encoded by 1256199_._3_._peg_._1988 or 1256199_._3_._peg_._362.
- H2O [cytosol] + ATP [cytosol] + met-L-ala-L [extracellular] -> ADP [cytosol] + Phosphate [cytosol] + H+ [cytosol] + met-L-ala-L [cytosol]. Dipeptide transport via ABC system (met-ala) (EC 3.A.1.5.-), encoded by (1256199_._3_._peg_._1311 or 1256199_._3_._peg_._1810 or 1256199_._3_._peg_._2666) or (1256199_._3_._peg_._1308 or 1256199_._3_._peg_._1808 or 1256199_._3_._peg_._2668) or (1256199_._3_._peg_._1310 or 1256199_._3_._peg_._1809 or 1256199_._3_._peg_._2665) or (1256199_._3_._peg_._1806 or 1256199_._3_._peg_._203 or 1256199_._3_._peg_._2373 or 1256199_._3_._peg_._2669 or 1256199_._3_._peg_._417 or 1256199_._3_._peg_._596).
- H2O [cytosol] + ATP [cytosol] + gly-asn-L [extracellular] -> ADP [cytosol] + Phosphate [cytosol] + H+ [cytosol] + gly-asn-L [cytosol]. Dipeptide transport via ABC system (gly-asn) (EC 3.A.1.5.-), encoded by (1256199_._3_._peg_._1311 or 1256199_._3_._peg_._1810 or 1256199_._3_._peg_._2666) or (1256199_._3_._peg_._1308 or 1256199_._3_._peg_._1808 or 1256199_._3_._peg_._2668) or (1256199_._3_._peg_._1310 or 1256199_._3_._peg_._1809 or 1256199_._3_._peg_._2665) or (1256199_._3_._peg_._1806 or 1256199_._3_._peg_._203 or 1256199_._3_._peg_._2373 or 1256199_._3_._peg_._2669 or 1256199_._3_._peg_._417 or 1256199_._3_._peg_._596).
- K+ [extracellular] <-> K+ [cytosol]. Potassium uptake (EC 1.A.1.-.-), encoded by 1256199_._3_._peg_._1594.
- H2O [cytosol] + ATP [cytosol] + Ala-His [extracellular] -> ADP [cytosol] + Phosphate [cytosol] + H+ [cytosol] + Ala-His [cytosol]. oligopeptide-transporting ATPase (EC 3.6.3.23, 3.A.1.5.-), encoded by (1256199_._3_._peg_._1311 or 1256199_._3_._peg_._1810 or 1256199_._3_._peg_._2666) or (1256199_._3_._peg_._1308 or 1256199_._3_._peg_._1808 or 1256199_._3_._peg_._2668) or (1256199_._3_._peg_._1310 or 1256199_._3_._peg_._1809 or 1256199_._3_._peg_._2665) or (1256199_._3_._peg_._1806 or 1256199_._3_._peg_._203 or 1256199_._3_._peg_._2373 or 1256199_._3_._peg_._2669 or 1256199_._3_._peg_._417 or 1256199_._3_._peg_._596).
- H2O [cytosol] + ATP [cytosol] + Thiamin [extracellular] -> ADP [cytosol] + Phosphate [cytosol] + H+ [cytosol] + Thiamin [cytosol]. thiamine transport via ABC system (EC 7.6.2.p), encoded by 1256199_._3_._peg_._590 and 1256199_._3_._peg_._591.
- H+ [extracellular] + L-Inositol [extracellular] <-> H+ [cytosol] + L-Inositol [cytosol]. Myo-inositol transporter 1, encoded by 1256199_._3_._peg_._2651 or 1256199_._3_._peg_._470.
- CO2 [extracellular] <-> CO2 [cytosol]. CO2 transporter via diffusion, no gene assigned.
- H+ [extracellular] + ocdca [extracellular] -> H+ [cytosol] + ocdca [cytosol]. Octadecanoate transport via proton symport, no gene assigned.
- L-Tryptophan [extracellular] + H+ [extracellular] -> L-Tryptophan [cytosol] + H+ [cytosol]. L-tryptophan transport in via proton symport (EC 2.A.3.1.-), no gene assigned.
- H2O [cytosol] + ATP [cytosol] + Heme [extracellular] -> ADP [cytosol] + Phosphate [cytosol] + Heme [cytosol] + H+ [cytosol]. Heme transport via ABC system, no gene assigned.
- Menaquinone 7 [extracellular] -> Menaquinone 7 [cytosol]. Menaquinone transport, no gene assigned.
- Nicotinamide ribonucleotide [extracellular] -> Nicotinamide ribonucleotide [cytosol]. NMN permease, no gene assigned.
- Ca2+ [extracellular] + H+ [cytosol] -> Ca2+ [cytosol] + H+ [extracellular]. calcium transport in/out via proton antiporter (EC 2.A.19.-.-), no gene assigned.
- PAN [extracellular] + Na+ [extracellular] -> PAN [cytosol] + Na+ [cytosol]. Pantothenate sodium symporter, no gene assigned.
- Sulfate [extracellular] + H+ [extracellular] -> Sulfate [cytosol] + H+ [cytosol]. sulfate transport in via proton symport (EC 2.A.53.-.-), no gene assigned.
- H+ [extracellular] + L-Isoleucine [extracellular] -> H+ [cytosol] + L-Isoleucine [cytosol]. Branched chain amino acid:H+ symporter (Isoleucine), no gene assigned.
- H+ [extracellular] + Folate [extracellular] -> H+ [cytosol] + Folate [cytosol]. folate transport via proton simport, no gene assigned.
- L-Arginine [extracellular] + H+ [extracellular] -> L-Arginine [cytosol] + H+ [cytosol]. ARGt2, no gene assigned.
- H2O [cytosol] + ATP [cytosol] + Spermidine [extracellular] -> ADP [cytosol] + Phosphate [cytosol] + H+ [cytosol] + Spermidine [cytosol]. spermidine transport via ABC system (EC 3.6.3.31), no gene assigned.
- Cl- [extracellular] -> Cl- [cytosol]. chlorideion transport out via diffusion, no gene assigned.
- H+ [extracellular] + L-Valine [extracellular] -> H+ [cytosol] + L-Valine [cytosol]. L-valine transport in via proton symport, no gene assigned.
- H2O [cytosol] + ATP [cytosol] + Cu2+ [extracellular] -> ADP [cytosol] + Phosphate [cytosol] + Cu2+ [cytosol] + H+ [cytosol]. Copper transport via ABC system, encoded by 1256199_._3_._peg_._1509 or 1256199_._3_._peg_._1724 or 1256199_._3_._peg_._2023 or 1256199_._3_._peg_._2922.
- H2O [cytosol] + ATP [cytosol] + Cu2+ [cytosol] -> ADP [cytosol] + Phosphate [cytosol] + Cu2+ [extracellular] + H+ [cytosol]. Copper-transporting ATPase (EC 3.6.3.-, 3.6.3.4, 3.A.3.-.-), encoded by 1256199_._3_._peg_._1509 or 1256199_._3_._peg_._1724 or 1256199_._3_._peg_._2023 or 1256199_._3_._peg_._2922.
- H2O [cytosol] + ATP [cytosol] + Mg [extracellular] -> ADP [cytosol] + Phosphate [cytosol] + H+ [cytosol] + Mg [cytosol]. Mg2+-importing ATPase (EC 3.6.3.2, 7.2.2.m), no gene assigned.
- Mg [cytosol] <-> Mg [extracellular]. magnesium transport in/out via permease (no H+) (EC 1.A.35.-.-), encoded by 1256199_._3_._peg_._11 or 1256199_._3_._peg_._2562 or 1256199_._3_._peg_._697.
- H2O [cytosol] + ATP [cytosol] + D-Ribose [extracellular] -> ADP [cytosol] + Phosphate [cytosol] + H+ [cytosol] + D-Ribose [cytosol]. monosaccharide-transporting ATPase (EC 3.6.3.17), encoded by 1256199_._3_._peg_._578 and 1256199_._3_._peg_._579 and 1256199_._3_._peg_._580.
- H2O [cytosol] + ATP [cytosol] + D-Ribose [cytosol] -> ADP [cytosol] + Phosphate [cytosol] + H+ [cytosol] + D-Ribose [extracellular]. D-ribose transport out via ABC system (EC 3.A.1.2.-), encoded by 1256199_._3_._peg_._578 and 1256199_._3_._peg_._579 and 1256199_._3_._peg_._580.

Subsystem: Transport